Bacillus cereus AH187 (F4810/72) (Tharos-ux/miscoto_tp): Vitamin B2 metabolism
Organism: Bacillus cereus AH187
12 reactions and 12 genes.

- D-ribulose 5-phosphate(2-) → H+ + Formate + 3,4-dihydroxy-2-butanone 4-phosphate in the cytosol. 3,4-Dihydroxy-2-butanone-4-phosphate synthase (EC 4.1.99.12), encoded by 6666666.58844.peg.4405 and 6666666.58844.peg.4405.
- 3,4-dihydroxy-2-butanone 4-phosphate + 4-(1-D-Ribitylamino)-5-aminouracil → 2 H2O + phosphate + 6,7-Dimethyl-8-(1-D-ribityl)lumazine in the cytosol. riboflavin synthase (EC 2.5.1.9), encoded by 6666666.58844.peg.4406.
- 2 6,7-Dimethyl-8-(1-D-ribityl)lumazine → 4-(1-D-Ribitylamino)-5-aminouracil + Riboflavin in the cytosol. riboflavin synthase (EC 2.5.1.9), encoded by 6666666.58844.peg.4404.
- ATP + Riboflavin → H+ + ADP + FMN in the cytosol. riboflavin kinase (EC 2.7.1.26), encoded by 6666666.58844.peg.4023 and 6666666.58844.peg.4023.
- H+ + ATP + FMN → Diphosphate + FAD in the cytosol. FMN adenylyltransferase (EC 2.7.7.2), encoded by 6666666.58844.peg.4023 and 6666666.58844.peg.4023.
- O2 + 4 H+ + 4 Fe2+ → 2 H2O + 4 Fe3+ in the cytosol. ferroxidase (EC 1.16.3.1), encoded by 6666666.58844.peg.5332 or 6666666.58844.peg.2305.
- 3 H2O + GTP → 2 H+ + Diphosphate + Formate + 2,5-Diamino-6-hydroxy-4-(5-phosphoribosylamino)-pyrimidine in the cytosol. GTP cyclohydrolase II (EC 3.5.4.25), encoded by 6666666.58844.peg.4405.
- H+ + H2O + 2,5-Diamino-6-hydroxy-4-(5-phosphoribosylamino)-pyrimidine → Ammonium + 5-Amino-6-(5-phosphoribosylamino)uracil in the cytosol. diaminohydroxyphosphoribosylaminopyrimidine deaminase (EC 3.5.4.26), encoded by 6666666.58844.peg.4403 and 6666666.58844.peg.4403.
- H+ + NADPH + 5-Amino-6-(5-phosphoribosylamino)uracil → NADP+ + 5-Amino-6-(5-phosphoribitylamino)uracil in the cytosol. 5-amino-6-(5-phosphoribosylamino)uracil reductase (EC 1.1.1.193), encoded by 6666666.58844.peg.4403.
- H2O + 5-Amino-6-(5-phosphoribitylamino)uracil → phosphate + 4-(1-D-Ribitylamino)-5-aminouracil in the cytosol. pyrimidine phosphatase (EC 3.1.3.-), no gene assigned.
- ATP + GTP → H+ + AMP + Guanosine 3-diphosphate 5-triphosphate in the cytosol. GTP diphosphokinase (EC 2.7.6.5), encoded by 6666666.58844.peg.4698 or 6666666.58844.peg.1558 or 6666666.58844.peg.2730.
- H2O + NMN → phosphate + N-Ribosylnicotinamide in the cytosol. 5-nucleotidase (dTMP) (EC 3.1.3.35, 3.1.3.5, 3.1.3.89), encoded by 6666666.58844.peg.4394 or 6666666.58844.peg.3359.

Genes: 6666666.58844.peg.4403, 6666666.58844.peg.4405, 6666666.58844.peg.5332, 6666666.58844.peg.2305, 6666666.58844.peg.4023, 6666666.58844.peg.4698, 6666666.58844.peg.1558, 6666666.58844.peg.2730, 6666666.58844.peg.4394, 6666666.58844.peg.3359, 6666666.58844.peg.4406, 6666666.58844.peg.4404